One subsystem of B_fragilis_NCTC9343 (cumbof/muODE), a genome-scale metabolic model of an organism or community that the file does not name: 6 reactions and 1 gene.

- ATP + NAD → H+ + ADP + NADP in the cytosol. ATP:NAD+ 2'-phosphotransferase (EC 2.7.1.23), encoded by NC_003228_3_3678.
- NAD + GTP → H+ + NADP + GDP in the cytosol. NAD kinase (GTP) (EC 2.7.1.23), encoded by NC_003228_3_3678.
- NAD + dATP → H+ + NADP + dADP in the cytosol. NAD kinase (dATP) (EC 2.7.1.23), encoded by NC_003228_3_3678.
- NAD + dGTP → H+ + NADP + dGDP in the cytosol. NAD kinase (dGTP) (EC 2.7.1.23), encoded by NC_003228_3_3678.
- NAD + dCTP → H+ + NADP + dCDP in the cytosol. NAD kinase (dCTP) (EC 2.7.1.23), encoded by NC_003228_3_3678.
- NAD + TTP → H+ + NADP + dTDP in the cytosol. NAD kinase (dTTP) (EC 2.7.1.23), encoded by NC_003228_3_3678.

Subsystem: PWY-8148